One subsystem of 163_or_mb1_mdr_rdr_dp_mb2_lib_bz_fix (JorgeAEP/JorgeEspejel_MasterThesis), a genome-scale metabolic model of an organism or community that the file does not name: 17 reactions and 20 genes.
The model file names no subsystems; reactions are grouped by the subsystem or pathway that their identifiers have in BiGG, VMH, KEGG or MetaCyc, so a group may be only a fragment of its pathway.

- L-Aspartate + CO2 + Ammonium ⇌ N-Carbamoyl-L-aspartate + H2O + 2 H+ in the cytosol. ASLP, no gene assigned.
- ATP + Alpha-D-Ribose 5-phosphate ⇌ AMP + H+ + 5-Phospho-alpha-D-ribose 1-diphosphate in the cytosol. Phosphoribosylpyrophosphate synthetase (EC 2.7.6.1), encoded by PLDIME_03204. MetaNetX MNXR103215.
- ATP + 5-Phospho-alpha-D-ribose 1-diphosphate → Diphosphate + 1-(5-Phosphoribosyl)-ATP in the cytosol. ATP phosphoribosyltransferase (EC 2.4.2.17), encoded by PLDIME_01242 and PLDIME_01603. Rhea 18473, 18474; KEGG R01071; MetaNetX MNXR96132.
- H2O + 1-(5-Phosphoribosyl)-ATP → H+ + Diphosphate + 1-(5-Phosphoribosyl)-AMP in the cytosol. Phosphoribosyl-ATP pyrophosphatase (EC 3.6.1.31), encoded by PLDIME_01766. Rhea 22828, 22829; KEGG R04035; MetaNetX MNXR103155.
- H2O + 1-(5-Phosphoribosyl)-AMP → 1-(5-Phosphoribosyl)-5-[(5-phosphoribosylamino)methylideneamino]imidazole-4-carboxamide in the cytosol. Phosphoribosyl-AMP cyclohydrolase (EC 3.5.4.19), no gene assigned. Rhea 20049, 20050; KEGG R04037; MetaNetX MNXR103154.
- 1-(5-Phosphoribosyl)-5-[(5-phosphoribosylamino)methylideneamino]imidazole-4-carboxamide ⇌ 5-[(5-phospho-1-deoxyribulos-1-ylamino)methylideneamino]-1-(5-phosphoribosyl)imidazole-4-carboxamide in the cytosol. 1-(5-phosphoribosyl)-5-[(5-phosphoribosylamino)methylideneamino)imidazole-4-carboxamide isomerase (EC 5.3.1.16), no gene assigned. Rhea 15469, 15470; KEGG R04640; MetaNetX MNXR103169.
- L-Glutamine + 5-[(5-phospho-1-deoxyribulos-1-ylamino)methylideneamino]-1-(5-phosphoribosyl)imidazole-4-carboxamide → 5-Amino-1-(5-Phospho-D-ribosyl)imidazole-4-carboxamide + D-erythro-1-(Imidazol-4-yl)glycerol 3-phosphate + L-Glutamate + H+ in the cytosol. Imidazole-glycerol-3-phosphate synthase (EC 2.4.2.-, 4.1.3.-), encoded by PLDIME_03095 or PLDIME_03096 or (PLDIME_01836 and PLDIME_01839) or (PLDIME_03095 and PLDIME_03096). Rhea 24793, 24794; KEGG R04558; MetaNetX MNXR100811.
- D-erythro-1-(Imidazol-4-yl)glycerol 3-phosphate → H2O + 3-(Imidazol-4-yl)-2-oxopropyl phosphate in the cytosol. Imidazoleglycerol-phosphate dehydratase (EC 4.2.1.19), encoded by PLDIME_01840. Rhea 11040, 11041; KEGG R03457; MetaNetX MNXR100813.
- L-Glutamate + 3-(Imidazol-4-yl)-2-oxopropyl phosphate → 2-Oxoglutarate + L-Histidinol phosphate in the cytosol. Histidinol-phosphate transaminase (EC 2.6.1.9), encoded by PLDIME_01240. Rhea 23744, 23745; KEGG R03243; MetaNetX MNXR95852.
- H2O + L-Histidinol phosphate → L-Histidinol + Phosphate in the cytosol. Histidinol-phosphatase (EC 3.1.3.15), encoded by PLDIME_02140. Rhea 14465, 14466; KEGG R03013; MetaNetX MNXR100642.
- H2O + L-Histidinol + 2 NAD+ → 3 H+ + L-Histidine + 2 NADH in the cytosol. Histidinol dehydrogenase, cytosol (EC 1.1.1.23), encoded by PLDIME_01241. Rhea 20641, 20642; KEGG R01158; MetaNetX MNXR100587.
- L-Histidine → Ammonium + Urocanate in the cytosol. Histidase r (EC 4.3.1.3), encoded by PLDIME_01702 or PLDIME_01795 or PLDIME_01796. Rhea 21232, 21233; KEGG R01168; MetaNetX MNXR100639.
- H2O + Urocanate → 4-Imidazolone-5-propanoate in the cytosol. Urocanase (EC 4.2.1.49), encoded by PLDIME_01801. Rhea 13101, 13102; KEGG R02914; MetaNetX MNXR105150.
- 4-Imidazolone-5-propanoate + H2O → N-Formimidoyl-L-glutamate in the cytosol. Imidazolonepropionase (EC 3.5.2.7), encoded by PLDIME_01794 or PLDIME_04604. Rhea 23660, 23661; KEGG R02288; MetaNetX MNXR100896.
- N-Formimidoyl-L-glutamate + H2O → N-Formyl-L-glutamate + Ammonium in the cytosol. N formimino L glutamate inimohydrolase, encoded by PLDIME_01804.
- H2O + N-Formyl-L-glutamate → Formate + L-Glutamate in the cytosol. N Formyl L glutamate amidohydrolase, encoded by PLDIME_01793.
- H2O + L-Histidinol + 2 NAD+ → 3 H+ + L-Histidine + 2 NADH in the cytosol. Histidinol dehydrogenase (EC 1.1.1.23), encoded by PLDIME_01241. Rhea 20641, 20642; KEGG R01158; MetaNetX MNXR100587.

Genes: PLDIME_01242, PLDIME_01603, PLDIME_01804, PLDIME_01241, PLDIME_01702, PLDIME_01795, PLDIME_01796, PLDIME_02140, PLDIME_01240, PLDIME_03095, PLDIME_03096, PLDIME_01836, PLDIME_01839, PLDIME_01840, PLDIME_01794, PLDIME_04604, PLDIME_01793, PLDIME_01766, PLDIME_03204, PLDIME_01801

Subsystem: Histidine metabolism